Metabolic pathways - Klebsiella sp. X13 (part 1 of 11)
KEGG pathway rao01100
Organism: Klebsiella sp. X13 (Prokaryotes > Bacteria > Enterobacteria > Klebsiella)
The steps and any description are KEGG's general ones. This genome's genes are matched to them by orthology.
Class: Pathway map

Fatty acid biosynthesis, elongation (module M00083, complete in this genome):
1) Acetyl-[acyl-carrier protein] + Malonyl-[acyl-carrier protein] <=> Acetoacetyl-[acp]. Acetyl-[acyl-carrier protein] + Malonyl-[acyl-carrier protein] <=> Acetoacetyl-[acp] + CO2 + Acyl-carrier protein (R04355, EC 2.3.1.179, 2.3.1.41). Catalysed by 3-oxoacyl-[acyl-carrier-protein] synthase I: DSD31_01505, DSD31_07275; 3-oxoacyl-[acyl-carrier-protein] synthase II: DSD31_01490, fabF (DSD31_14395), DSD31_15805.
2) Acetoacetyl-[acp] <=> (3R)-3-Hydroxybutanoyl-[acyl-carrier protein]. (3R)-3-Hydroxybutanoyl-[acyl-carrier protein] + NADP+ <=> Acetoacetyl-[acp] + NADPH + H+ (R04533, EC 1.1.1.100). Catalysed by 3-oxoacyl-[acyl-carrier protein] reductase: DSD31_01495, DSD31_04555, DSD31_13250, DSD31_15815, DSD31_20540.
3) (3R)-3-Hydroxybutanoyl-[acyl-carrier protein] <=> But-2-enoyl-[acyl-carrier protein]. (3R)-3-Hydroxybutanoyl-[acyl-carrier protein] <=> But-2-enoyl-[acyl-carrier protein] + H2O (R04428, EC 4.2.1.59). Catalysed by 3-hydroxyacyl-[acyl-carrier protein] dehydratase / trans-2-decenoyl-[acyl-carrier protein] isomerase: DSD31_16645; 3-hydroxyacyl-[acyl-carrier-protein] dehydratase: DSD31_20880.
4) But-2-enoyl-[acyl-carrier protein] <=> Butyryl-[acp]. Butyryl-[acp] + NAD+ <=> But-2-enoyl-[acyl-carrier protein] + NADH + H+ (R04429, EC 1.3.1.9). Catalysed by enoyl-[acyl-carrier protein] reductase I: fabI (DSD31_14795). Alternatively: Butyryl-[acp] + NADP+ <=> But-2-enoyl-[acyl-carrier protein] + NADPH + H+ (R04430, EC 1.3.1.10). Catalysed by enoyl-[acyl-carrier protein] reductase I: fabI.
5) Butyryl-[acp] + Malonyl-[acyl-carrier protein] <=> 3-Oxohexanoyl-[acp]. Butyryl-[acp] + Malonyl-[acyl-carrier protein] <=> 3-Oxohexanoyl-[acp] + CO2 + Acyl-carrier protein (R04952, EC 2.3.1.179, 2.3.1.41). Catalysed by 3-oxoacyl-[acyl-carrier-protein] synthase I: DSD31_01505, DSD31_07275; 3-oxoacyl-[acyl-carrier-protein] synthase II: DSD31_01490, fabF, DSD31_15805.
6) 3-Oxohexanoyl-[acp] <=> (3R)-3-Hydroxyhexanoyl-[acyl-carrier protein]. (3R)-3-Hydroxyhexanoyl-[acyl-carrier protein] + NADP+ <=> 3-Oxohexanoyl-[acp] + NADPH + H+ (R04953, EC 1.1.1.100). Catalysed by 3-oxoacyl-[acyl-carrier protein] reductase: DSD31_01495, DSD31_04555, DSD31_13250, DSD31_15815, DSD31_20540.
7) (3R)-3-Hydroxyhexanoyl-[acyl-carrier protein] <=> trans-Hex-2-enoyl-[acp]. (3R)-3-Hydroxyhexanoyl-[acyl-carrier protein] <=> trans-Hex-2-enoyl-[acp] + H2O (R04954, EC 4.2.1.59). Catalysed by 3-hydroxyacyl-[acyl-carrier protein] dehydratase / trans-2-decenoyl-[acyl-carrier protein] isomerase: DSD31_16645; 3-hydroxyacyl-[acyl-carrier-protein] dehydratase: DSD31_20880.
8) trans-Hex-2-enoyl-[acp] <=> Hexanoyl-[acp]. Hexanoyl-[acp] + NAD+ <=> trans-Hex-2-enoyl-[acp] + NADH + H+ (R04955, EC 1.3.1.9). Catalysed by enoyl-[acyl-carrier protein] reductase I: fabI. Alternatively: Hexanoyl-[acp] + NADP+ <=> trans-Hex-2-enoyl-[acp] + NADPH + H+ (R04956, EC 1.3.1.10). Catalysed by enoyl-[acyl-carrier protein] reductase I: fabI.
9) Hexanoyl-[acp] + Malonyl-[acyl-carrier protein] <=> 3-Oxooctanoyl-[acp]. Hexanoyl-[acp] + Malonyl-[acyl-carrier protein] <=> 3-Oxooctanoyl-[acp] + CO2 + Acyl-carrier protein (R04957, EC 2.3.1.179, 2.3.1.41). Catalysed by 3-oxoacyl-[acyl-carrier-protein] synthase I: DSD31_01505, DSD31_07275; 3-oxoacyl-[acyl-carrier-protein] synthase II: DSD31_01490, fabF, DSD31_15805.
10) 3-Oxooctanoyl-[acp] <=> (3R)-3-Hydroxyoctanoyl-[acyl-carrier protein]. (3R)-3-Hydroxyoctanoyl-[acyl-carrier protein] + NADP+ <=> 3-Oxooctanoyl-[acp] + NADPH + H+ (R04536, EC 1.1.1.100). Catalysed by 3-oxoacyl-[acyl-carrier protein] reductase: DSD31_01495, DSD31_04555, DSD31_13250, DSD31_15815, DSD31_20540.
11) (3R)-3-Hydroxyoctanoyl-[acyl-carrier protein] <=> trans-Oct-2-enoyl-[acp]. (3R)-3-Hydroxyoctanoyl-[acyl-carrier protein] <=> trans-Oct-2-enoyl-[acp] + H2O (R04537, EC 4.2.1.59). Catalysed by 3-hydroxyacyl-[acyl-carrier protein] dehydratase / trans-2-decenoyl-[acyl-carrier protein] isomerase: DSD31_16645; 3-hydroxyacyl-[acyl-carrier-protein] dehydratase: DSD31_20880.
12) trans-Oct-2-enoyl-[acp] <=> Octanoyl-[acp]. Octanoyl-[acp] + NAD+ <=> trans-Oct-2-enoyl-[acp] + NADH + H+ (R04958, EC 1.3.1.9). Catalysed by enoyl-[acyl-carrier protein] reductase I: fabI. Alternatively: Octanoyl-[acp] + NADP+ <=> trans-Oct-2-enoyl-[acp] + NADPH + H+ (R04959, EC 1.3.1.10). Catalysed by enoyl-[acyl-carrier protein] reductase I: fabI.
13) Octanoyl-[acp] + Malonyl-[acyl-carrier protein] <=> 3-Oxodecanoyl-[acp]. Octanoyl-[acp] + Malonyl-[acyl-carrier protein] <=> 3-Oxodecanoyl-[acp] + CO2 + Acyl-carrier protein (R04960, EC 2.3.1.179, 2.3.1.41). Catalysed by 3-oxoacyl-[acyl-carrier-protein] synthase I: DSD31_01505, DSD31_07275; 3-oxoacyl-[acyl-carrier-protein] synthase II: DSD31_01490, fabF, DSD31_15805.
14) 3-Oxodecanoyl-[acp] <=> (3R)-3-Hydroxydecanoyl-[acyl-carrier protein]. (3R)-3-Hydroxydecanoyl-[acyl-carrier protein] + NADP+ <=> 3-Oxodecanoyl-[acp] + NADPH (R04534, EC 1.1.1.100). Catalysed by 3-oxoacyl-[acyl-carrier protein] reductase: DSD31_01495, DSD31_04555, DSD31_13250, DSD31_15815, DSD31_20540.
15) (3R)-3-Hydroxydecanoyl-[acyl-carrier protein] <=> trans-Dec-2-enoyl-[acp]. (3R)-3-Hydroxydecanoyl-[acyl-carrier protein] <=> trans-Dec-2-enoyl-[acp] + H2O (R04535, EC 4.2.1.59). Catalysed by 3-hydroxyacyl-[acyl-carrier protein] dehydratase / trans-2-decenoyl-[acyl-carrier protein] isomerase: DSD31_16645; 3-hydroxyacyl-[acyl-carrier-protein] dehydratase: DSD31_20880.
16) trans-Dec-2-enoyl-[acp] <=> Decanoyl-[acp]. Decanoyl-[acp] + NAD+ <=> trans-Dec-2-enoyl-[acp] + NADH + H+ (R04961, EC 1.3.1.9). Catalysed by enoyl-[acyl-carrier protein] reductase I: fabI. Alternatively: Decanoyl-[acp] + NADP+ <=> trans-Dec-2-enoyl-[acp] + NADPH + H+ (R04962, EC 1.3.1.10). Catalysed by enoyl-[acyl-carrier protein] reductase I: fabI.
17) Decanoyl-[acp] + Malonyl-[acyl-carrier protein] <=> 3-Oxododecanoyl-[acp]. Decanoyl-[acp] + Malonyl-[acyl-carrier protein] <=> 3-Oxododecanoyl-[acp] + CO2 + Acyl-carrier protein (R04963, EC 2.3.1.179, 2.3.1.41). Catalysed by 3-oxoacyl-[acyl-carrier-protein] synthase I: DSD31_01505, DSD31_07275; 3-oxoacyl-[acyl-carrier-protein] synthase II: DSD31_01490, fabF, DSD31_15805.
18) 3-Oxododecanoyl-[acp] <=> (3R)-3-Hydroxydodecanoyl-[acyl-carrier protein]. (3R)-3-Hydroxydodecanoyl-[acyl-carrier protein] + NADP+ <=> 3-Oxododecanoyl-[acp] + NADPH + H+ (R04964, EC 1.1.1.100). Catalysed by 3-oxoacyl-[acyl-carrier protein] reductase: DSD31_01495, DSD31_04555, DSD31_13250, DSD31_15815, DSD31_20540.
19) (3R)-3-Hydroxydodecanoyl-[acyl-carrier protein] <=> trans-Dodec-2-enoyl-[acp]. (3R)-3-Hydroxydodecanoyl-[acyl-carrier protein] <=> trans-Dodec-2-enoyl-[acp] + H2O (R04965, EC 4.2.1.59). Catalysed by 3-hydroxyacyl-[acyl-carrier protein] dehydratase / trans-2-decenoyl-[acyl-carrier protein] isomerase: DSD31_16645; 3-hydroxyacyl-[acyl-carrier-protein] dehydratase: DSD31_20880.
20) trans-Dodec-2-enoyl-[acp] <=> Dodecanoyl-[acyl-carrier protein]. Dodecanoyl-[acyl-carrier protein] + NAD+ <=> trans-Dodec-2-enoyl-[acp] + NADH + H+ (R04724, EC 1.3.1.9). Catalysed by enoyl-[acyl-carrier protein] reductase I: fabI. Alternatively: Dodecanoyl-[acyl-carrier protein] + NADP+ <=> trans-Dodec-2-enoyl-[acp] + NADPH + H+ (R04725, EC 1.3.1.10). Catalysed by enoyl-[acyl-carrier protein] reductase I: fabI.
21) Dodecanoyl-[acyl-carrier protein] + Malonyl-[acyl-carrier protein] <=> 3-Oxotetradecanoyl-[acp]. Dodecanoyl-[acyl-carrier protein] + Malonyl-[acyl-carrier protein] <=> 3-Oxotetradecanoyl-[acp] + CO2 + Acyl-carrier protein (R04726, EC 2.3.1.179, 2.3.1.41). Catalysed by 3-oxoacyl-[acyl-carrier-protein] synthase I: DSD31_01505, DSD31_07275; 3-oxoacyl-[acyl-carrier-protein] synthase II: DSD31_01490, fabF, DSD31_15805.
22) 3-Oxotetradecanoyl-[acp] <=> (3R)-3-Hydroxytetradecanoyl-[acyl-carrier protein]. (3R)-3-Hydroxytetradecanoyl-[acyl-carrier protein] + NADP+ <=> 3-Oxotetradecanoyl-[acp] + NADPH + H+ (R04566, EC 1.1.1.100). Catalysed by 3-oxoacyl-[acyl-carrier protein] reductase: DSD31_01495, DSD31_04555, DSD31_13250, DSD31_15815, DSD31_20540.
23) (3R)-3-Hydroxytetradecanoyl-[acyl-carrier protein] <=> trans-Tetradec-2-enoyl-[acp]. (3R)-3-Hydroxytetradecanoyl-[acyl-carrier protein] <=> trans-Tetradec-2-enoyl-[acp] + H2O (R04568, EC 4.2.1.59). Catalysed by 3-hydroxyacyl-[acyl-carrier protein] dehydratase / trans-2-decenoyl-[acyl-carrier protein] isomerase: DSD31_16645; 3-hydroxyacyl-[acyl-carrier-protein] dehydratase: DSD31_20880.
24) trans-Tetradec-2-enoyl-[acp] <=> Tetradecanoyl-[acp]. Tetradecanoyl-[acp] + NAD+ <=> trans-Tetradec-2-enoyl-[acp] + NADH + H+ (R04966, EC 1.3.1.9). Catalysed by enoyl-[acyl-carrier protein] reductase I: fabI. Alternatively: Tetradecanoyl-[acp] + NADP+ <=> trans-Tetradec-2-enoyl-[acp] + NADPH + H+ (R04967, EC 1.3.1.10). Catalysed by enoyl-[acyl-carrier protein] reductase I: fabI.
25) Tetradecanoyl-[acp] + Malonyl-[acyl-carrier protein] <=> 3-Oxohexadecanoyl-[acp]. Tetradecanoyl-[acp] + Malonyl-[acyl-carrier protein] <=> 3-Oxohexadecanoyl-[acp] + CO2 + Acyl-carrier protein (R04968, EC 2.3.1.179, 2.3.1.41). Catalysed by 3-oxoacyl-[acyl-carrier-protein] synthase I: DSD31_01505, DSD31_07275; 3-oxoacyl-[acyl-carrier-protein] synthase II: DSD31_01490, fabF, DSD31_15805.
26) 3-Oxohexadecanoyl-[acp] <=> (3R)-3-Hydroxypalmitoyl-[acyl-carrier protein]. (3R)-3-Hydroxypalmitoyl-[acyl-carrier protein] + NADP+ <=> 3-Oxohexadecanoyl-[acp] + NADPH + H+ (R04543, EC 1.1.1.100). Catalysed by 3-oxoacyl-[acyl-carrier protein] reductase: DSD31_01495, DSD31_04555, DSD31_13250, DSD31_15815, DSD31_20540.
27) (3R)-3-Hydroxypalmitoyl-[acyl-carrier protein] <=> trans-Hexadec-2-enoyl-[acp]. (3R)-3-Hydroxypalmitoyl-[acyl-carrier protein] <=> trans-Hexadec-2-enoyl-[acp] + H2O (R04544, EC 4.2.1.59). Catalysed by 3-hydroxyacyl-[acyl-carrier protein] dehydratase / trans-2-decenoyl-[acyl-carrier protein] isomerase: DSD31_16645; 3-hydroxyacyl-[acyl-carrier-protein] dehydratase: DSD31_20880.
28) trans-Hexadec-2-enoyl-[acp] <=> Hexadecanoyl-[acp]. Hexadecanoyl-[acp] + NAD+ <=> trans-Hexadec-2-enoyl-[acp] + NADH + H+ (R04969, EC 1.3.1.9). Catalysed by enoyl-[acyl-carrier protein] reductase I: fabI. Alternatively: Hexadecanoyl-[acp] + NADP+ <=> trans-Hexadec-2-enoyl-[acp] + NADPH + H+ (R04970, EC 1.3.1.10). Catalysed by enoyl-[acyl-carrier protein] reductase I: fabI.

beta-Oxidation (module M00087, complete in this genome):
1) Palmitoyl-CoA <=> trans-Hexadec-2-enoyl-CoA. Palmitoyl-CoA + FAD <=> trans-Hexadec-2-enoyl-CoA + FADH2 (R01279, EC 1.3.99.-). Catalysed by acyl-CoA dehydrogenase: DSD31_20655.
2) trans-Hexadec-2-enoyl-CoA <=> (S)-3-Hydroxyhexadecanoyl-CoA. (S)-3-Hydroxyhexadecanoyl-CoA <=> trans-Hexadec-2-enoyl-CoA + H2O (R04738, EC 4.2.1.17). Catalysed by enoyl-CoA hydratase: DSD31_14145; 3-hydroxyacyl-CoA dehydrogenase / enoyl-CoA hydratase / 3-hydroxybutyryl-CoA epimerase: fadJ (DSD31_07225); 3-hydroxyacyl-CoA dehydrogenase / enoyl-CoA hydratase / 3-hydroxybutyryl-CoA epimerase / enoyl-CoA isomerase: fadB (DSD31_24675).
3) (S)-3-Hydroxyhexadecanoyl-CoA <=> 3-Oxopalmitoyl-CoA. (S)-3-Hydroxyhexadecanoyl-CoA + NAD+ <=> 3-Oxopalmitoyl-CoA + NADH + H+ (R04737, EC 1.1.1.35). Catalysed by 3-hydroxyacyl-CoA dehydrogenase / enoyl-CoA hydratase / 3-hydroxybutyryl-CoA epimerase: fadJ; 3-hydroxyacyl-CoA dehydrogenase / enoyl-CoA hydratase / 3-hydroxybutyryl-CoA epimerase / enoyl-CoA isomerase: fadB.
4) 3-Oxopalmitoyl-CoA <=> Tetradecanoyl-CoA + Acetyl-CoA. Tetradecanoyl-CoA + Acetyl-CoA <=> CoA + 3-Oxopalmitoyl-CoA (R03991, EC 2.3.1.16). Catalysed by acetyl-CoA acyltransferase: fadI (DSD31_07220), fadA (DSD31_24680).
5) Tetradecanoyl-CoA <=> trans-Tetradec-2-enoyl-CoA. Tetradecanoyl-CoA + FAD <=> trans-Tetradec-2-enoyl-CoA + FADH2 (R03990, EC 1.3.99.-). Catalysed by acyl-CoA dehydrogenase: DSD31_20655.
6) trans-Tetradec-2-enoyl-CoA <=> (S)-3-Hydroxytetradecanoyl-CoA. (S)-3-Hydroxytetradecanoyl-CoA <=> trans-Tetradec-2-enoyl-CoA + H2O (R04740, EC 4.2.1.17). Catalysed by enoyl-CoA hydratase: DSD31_14145; 3-hydroxyacyl-CoA dehydrogenase / enoyl-CoA hydratase / 3-hydroxybutyryl-CoA epimerase: fadJ; 3-hydroxyacyl-CoA dehydrogenase / enoyl-CoA hydratase / 3-hydroxybutyryl-CoA epimerase / enoyl-CoA isomerase: fadB.
7) (S)-3-Hydroxytetradecanoyl-CoA <=> 3-Oxotetradecanoyl-CoA. (S)-3-Hydroxytetradecanoyl-CoA + NAD+ <=> 3-Oxotetradecanoyl-CoA + NADH (R04739, EC 1.1.1.35). Catalysed by 3-hydroxyacyl-CoA dehydrogenase / enoyl-CoA hydratase / 3-hydroxybutyryl-CoA epimerase: fadJ; 3-hydroxyacyl-CoA dehydrogenase / enoyl-CoA hydratase / 3-hydroxybutyryl-CoA epimerase / enoyl-CoA isomerase: fadB.
8) 3-Oxotetradecanoyl-CoA <=> Lauroyl-CoA + Acetyl-CoA. Lauroyl-CoA + Acetyl-CoA <=> CoA + 3-Oxotetradecanoyl-CoA (R03858, EC 2.3.1.16). Catalysed by acetyl-CoA acyltransferase: fadI, fadA.
9) Lauroyl-CoA <=> 2-trans-Dodecenoyl-CoA. Lauroyl-CoA + FAD <=> 2-trans-Dodecenoyl-CoA + FADH2 (R03857, EC 1.3.99.-). Catalysed by acyl-CoA dehydrogenase: DSD31_20655.
10) 2-trans-Dodecenoyl-CoA <=> (S)-3-Hydroxydodecanoyl-CoA. (S)-3-Hydroxydodecanoyl-CoA <=> 2-trans-Dodecenoyl-CoA + H2O (R04170, EC 4.2.1.17). Catalysed by enoyl-CoA hydratase: DSD31_14145; 3-hydroxyacyl-CoA dehydrogenase / enoyl-CoA hydratase / 3-hydroxybutyryl-CoA epimerase: fadJ; 3-hydroxyacyl-CoA dehydrogenase / enoyl-CoA hydratase / 3-hydroxybutyryl-CoA epimerase / enoyl-CoA isomerase: fadB.
11) (S)-3-Hydroxydodecanoyl-CoA <=> 3-Oxododecanoyl-CoA. (S)-3-Hydroxydodecanoyl-CoA + NAD+ <=> 3-Oxododecanoyl-CoA + NADH + H+ (R04741, EC 1.1.1.35). Catalysed by 3-hydroxyacyl-CoA dehydrogenase / enoyl-CoA hydratase / 3-hydroxybutyryl-CoA epimerase: fadJ; 3-hydroxyacyl-CoA dehydrogenase / enoyl-CoA hydratase / 3-hydroxybutyryl-CoA epimerase / enoyl-CoA isomerase: fadB.
12) 3-Oxododecanoyl-CoA <=> Decanoyl-CoA + Acetyl-CoA. Decanoyl-CoA + Acetyl-CoA <=> CoA + 3-Oxododecanoyl-CoA (R04742, EC 2.3.1.16). Catalysed by acetyl-CoA acyltransferase: fadI, fadA.
13) Decanoyl-CoA <=> trans-Dec-2-enoyl-CoA. Decanoyl-CoA + FAD <=> trans-Dec-2-enoyl-CoA + FADH2 (R04754, EC 1.3.99.-). Catalysed by acyl-CoA dehydrogenase: DSD31_20655.
14) trans-Dec-2-enoyl-CoA <=> (S)-Hydroxydecanoyl-CoA. (S)-Hydroxydecanoyl-CoA <=> trans-Dec-2-enoyl-CoA + H2O (R04744, EC 4.2.1.17). Catalysed by enoyl-CoA hydratase: DSD31_14145; 3-hydroxyacyl-CoA dehydrogenase / enoyl-CoA hydratase / 3-hydroxybutyryl-CoA epimerase: fadJ; 3-hydroxyacyl-CoA dehydrogenase / enoyl-CoA hydratase / 3-hydroxybutyryl-CoA epimerase / enoyl-CoA isomerase: fadB.
15) (S)-Hydroxydecanoyl-CoA <=> 3-Oxodecanoyl-CoA. Reaction R04743. No gene is listed for this step.
16) 3-Oxodecanoyl-CoA <=> Octanoyl-CoA + Acetyl-CoA. Octanoyl-CoA + Acetyl-CoA <=> CoA + 3-Oxodecanoyl-CoA (R03778, EC 2.3.1.16). Catalysed by acetyl-CoA acyltransferase: fadI, fadA.
17) Octanoyl-CoA <=> trans-Oct-2-enoyl-CoA. Octanoyl-CoA + FAD <=> trans-Oct-2-enoyl-CoA + FADH2 (R03777, EC 1.3.99.-). Catalysed by acyl-CoA dehydrogenase: DSD31_20655.
18) trans-Oct-2-enoyl-CoA <=> (S)-3-Hydroxyoctanoyl-CoA. (S)-3-Hydroxyoctanoyl-CoA <=> trans-Oct-2-enoyl-CoA + H2O (R04746, EC 4.2.1.17). Catalysed by enoyl-CoA hydratase: DSD31_14145; 3-hydroxyacyl-CoA dehydrogenase / enoyl-CoA hydratase / 3-hydroxybutyryl-CoA epimerase: fadJ; 3-hydroxyacyl-CoA dehydrogenase / enoyl-CoA hydratase / 3-hydroxybutyryl-CoA epimerase / enoyl-CoA isomerase: fadB.
19) (S)-3-Hydroxyoctanoyl-CoA <=> 3-Oxooctanoyl-CoA. (S)-3-Hydroxyoctanoyl-CoA + NAD+ <=> 3-Oxooctanoyl-CoA + NADH + H+ (R04745, EC 1.1.1.35). Catalysed by 3-hydroxyacyl-CoA dehydrogenase / enoyl-CoA hydratase / 3-hydroxybutyryl-CoA epimerase: fadJ; 3-hydroxyacyl-CoA dehydrogenase / enoyl-CoA hydratase / 3-hydroxybutyryl-CoA epimerase / enoyl-CoA isomerase: fadB.
20) 3-Oxooctanoyl-CoA <=> Hexanoyl-CoA + Acetyl-CoA. Hexanoyl-CoA + Acetyl-CoA <=> CoA + 3-Oxooctanoyl-CoA (R04747, EC 2.3.1.16). Catalysed by acetyl-CoA acyltransferase: fadI, fadA.
21) Hexanoyl-CoA <=> trans-Hex-2-enoyl-CoA. Hexanoyl-CoA + FAD <=> trans-Hex-2-enoyl-CoA + FADH2 (R04751, EC 1.3.99.-). Catalysed by acyl-CoA dehydrogenase: DSD31_20655.
22) trans-Hex-2-enoyl-CoA <=> (S)-Hydroxyhexanoyl-CoA. (S)-Hydroxyhexanoyl-CoA <=> trans-Hex-2-enoyl-CoA + H2O (R04749, EC 4.2.1.17). Catalysed by enoyl-CoA hydratase: DSD31_14145; 3-hydroxyacyl-CoA dehydrogenase / enoyl-CoA hydratase / 3-hydroxybutyryl-CoA epimerase: fadJ; 3-hydroxyacyl-CoA dehydrogenase / enoyl-CoA hydratase / 3-hydroxybutyryl-CoA epimerase / enoyl-CoA isomerase: fadB.
23) (S)-Hydroxyhexanoyl-CoA <=> 3-Oxohexanoyl-CoA. (S)-Hydroxyhexanoyl-CoA + NAD+ <=> 3-Oxohexanoyl-CoA + NADH + H+ (R04748, EC 1.1.1.35). Catalysed by 3-hydroxyacyl-CoA dehydrogenase / enoyl-CoA hydratase / 3-hydroxybutyryl-CoA epimerase: fadJ; 3-hydroxyacyl-CoA dehydrogenase / enoyl-CoA hydratase / 3-hydroxybutyryl-CoA epimerase / enoyl-CoA isomerase: fadB.
24) 3-Oxohexanoyl-CoA <=> Butanoyl-CoA + Acetyl-CoA. Acetyl-CoA + Butanoyl-CoA <=> CoA + 3-Oxohexanoyl-CoA (R01177, EC 2.3.1.16, 2.3.1.9). Catalysed by acetyl-CoA C-acetyltransferase: DSD31_04690, DSD31_11060; acetyl-CoA acyltransferase: fadI, fadA.
25) Butanoyl-CoA <=> Crotonoyl-CoA. Butanoyl-CoA + FAD <=> FADH2 + Crotonoyl-CoA (R01175, EC 1.3.99.-). Catalysed by acyl-CoA dehydrogenase: DSD31_20655.
26) Crotonoyl-CoA <=> (S)-3-Hydroxybutanoyl-CoA. (S)-3-Hydroxybutanoyl-CoA <=> Crotonoyl-CoA + H2O (R03026, EC 4.2.1.17). Catalysed by enoyl-CoA hydratase: DSD31_14145; 3-hydroxyacyl-CoA dehydrogenase / enoyl-CoA hydratase / 3-hydroxybutyryl-CoA epimerase: fadJ; 3-hydroxyacyl-CoA dehydrogenase / enoyl-CoA hydratase / 3-hydroxybutyryl-CoA epimerase / enoyl-CoA isomerase: fadB.
27) (S)-3-Hydroxybutanoyl-CoA <=> Acetoacetyl-CoA. (S)-3-Hydroxybutanoyl-CoA + NAD+ <=> Acetoacetyl-CoA + NADH + H+ (R01975, EC 1.1.1.35). Catalysed by 3-hydroxyacyl-CoA dehydrogenase / enoyl-CoA hydratase / 3-hydroxybutyryl-CoA epimerase: fadJ; 3-hydroxyacyl-CoA dehydrogenase / enoyl-CoA hydratase / 3-hydroxybutyryl-CoA epimerase / enoyl-CoA isomerase: fadB.
28) Acetoacetyl-CoA <=> Acetyl-CoA. 2 Acetyl-CoA <=> CoA + Acetoacetyl-CoA (R00238, EC 2.3.1.16, 2.3.1.9). Catalysed by acetyl-CoA C-acetyltransferase: DSD31_04690, DSD31_11060; acetyl-CoA acyltransferase: fadI, fadA.

Tetrahydrofolate biosynthesis, GTP => THF (module M00126, complete in this genome):
1) GTP <=> Formamidopyrimidine nucleoside triphosphate. GTP + H2O <=> Formamidopyrimidine nucleoside triphosphate (R00428, EC 3.5.4.16). Catalysed by GTP cyclohydrolase IA: DSD31_07955.
2) Formamidopyrimidine nucleoside triphosphate <=> 2,5-Diaminopyrimidine nucleoside triphosphate. Formamidopyrimidine nucleoside triphosphate + H2O <=> 2,5-Diaminopyrimidine nucleoside triphosphate + Formate (R05046, EC 3.5.4.16). Catalysed by GTP cyclohydrolase IA: DSD31_07955.
3) 2,5-Diaminopyrimidine nucleoside triphosphate <=> 2,5-Diamino-6-(5'-triphosphoryl-3',4'-trihydroxy-2'-oxopentyl)-amino-4-oxopyrimidine (R05048, EC 3.5.4.16). Catalysed by GTP cyclohydrolase IA: DSD31_07955.
4) 2,5-Diamino-6-(5'-triphosphoryl-3',4'-trihydroxy-2'-oxopentyl)-amino-4-oxopyrimidine <=> 7,8-Dihydroneopterin 3'-triphosphate. 7,8-Dihydroneopterin 3'-triphosphate + H2O <=> 2,5-Diamino-6-(5'-triphosphoryl-3',4'-trihydroxy-2'-oxopentyl)-amino-4-oxopyrimidine (R04639, EC 3.5.4.16). Catalysed by GTP cyclohydrolase IA: DSD31_07955.
5) 7,8-Dihydroneopterin 3'-triphosphate <=> Dihydroneopterin phosphate. 7,8-Dihydroneopterin 3'-triphosphate + H2O <=> Dihydroneopterin phosphate + Diphosphate (R04638, EC 3.6.1.67). Catalysed by dihydroneopterin triphosphate diphosphatase: DSD31_09285.
6) Dihydroneopterin phosphate <=> 7,8-Dihydroneopterin. Reaction R04621. No gene is listed for this step.
Alternative to steps 5-6: 7,8-Dihydroneopterin 3'-triphosphate <=> 7,8-Dihydroneopterin. 7,8-Dihydroneopterin 3'-triphosphate + 3 H2O <=> 7,8-Dihydroneopterin + 3 Orthophosphate (R04620, EC 3.1.3.1). Catalysed by alkaline phosphatase: DSD31_20180.
7) 7,8-Dihydroneopterin <=> 6-(Hydroxymethyl)-7,8-dihydropterin. 7,8-Dihydroneopterin <=> Glycolaldehyde + 6-(Hydroxymethyl)-7,8-dihydropterin (R03504, EC 4.1.2.25). Catalysed by 7,8-dihydroneopterin aldolase/epimerase/oxygenase: DSD31_03465.
8) 6-(Hydroxymethyl)-7,8-dihydropterin <=> 6-Hydroxymethyl-7,8-dihydropterin diphosphate. ATP + 6-(Hydroxymethyl)-7,8-dihydropterin <=> AMP + 6-Hydroxymethyl-7,8-dihydropterin diphosphate (R03503, EC 2.7.6.3). Catalysed by 2-amino-4-hydroxy-6-hydroxymethyldihydropteridine diphosphokinase: DSD31_21155.
9) From the product of step 7: 6-(Hydroxymethyl)-7,8-dihydropterin <=> Dihydropteroate. 6-(Hydroxymethyl)-7,8-dihydropterin + 4-Aminobenzoate <=> Dihydropteroate + H2O (R03066, EC 2.5.1.15). Catalysed by dihydropteroate synthase: DSD31_02895.
10) From the product of step 8: 6-Hydroxymethyl-7,8-dihydropterin diphosphate <=> Dihydropteroate. 6-Hydroxymethyl-7,8-dihydropterin diphosphate + 4-Aminobenzoate <=> Diphosphate + Dihydropteroate (R03067, EC 2.5.1.15). Catalysed by dihydropteroate synthase: DSD31_02895.
11) Dihydropteroate <=> Dihydrofolate. ATP + Dihydropteroate + L-Glutamate <=> ADP + Orthophosphate + Dihydrofolate (R02237, EC 6.3.2.12, 6.3.2.17). Catalysed by dihydrofolate synthase / folylpolyglutamate synthase: DSD31_07340.
12) Dihydrofolate <=> Tetrahydrofolate. Tetrahydrofolate + NAD+ <=> Dihydrofolate + NADH + H+ (R00936, EC 1.5.1.3). Catalysed by dihydrofolate reductase: DSD31_21650; dihydromonapterin reductase / dihydrofolate reductase: DSD31_11720. Alternatively: Tetrahydrofolate + NADP+ <=> Dihydrofolate + NADPH + H+ (R00939, EC 1.5.1.3). Catalysed by dihydrofolate reductase: DSD31_21650; dihydromonapterin reductase / dihydrofolate reductase: DSD31_11720.

Citrate cycle (TCA cycle, Krebs cycle) (module M00009, complete in this genome):
1) Acetyl-CoA + Oxaloacetate <=> Citrate. Citrate + CoA <=> Acetyl-CoA + H2O + Oxaloacetate (R00351, EC 2.3.3.1). Catalysed by citrate synthase: DSD31_17935, DSD31_19295.
2) Citrate <=> Isocitrate. Citrate <=> cis-Aconitate + H2O (R01325, EC 4.2.1.3). Catalysed by aconitate hydratase: acnA (DSD31_14855); aconitate hydratase 2 / 2-methylisocitrate dehydratase: acnB (DSD31_21255). Then: Isocitrate <=> cis-Aconitate + H2O (R01900, EC 4.2.1.3). Catalysed by aconitate hydratase: acnA; aconitate hydratase 2 / 2-methylisocitrate dehydratase: acnB. Alternatively: Citrate <=> Isocitrate (R01324, EC 4.2.1.3). Catalysed by aconitate hydratase: acnA; aconitate hydratase 2 / 2-methylisocitrate dehydratase: acnB.
3) Isocitrate <=> 2-Oxoglutarate. Isocitrate + NADP+ <=> Oxalosuccinate + NADPH + H+ (R01899, EC 1.1.1.42). Catalysed by isocitrate dehydrogenase: DSD31_15525. Then: Oxalosuccinate <=> 2-Oxoglutarate + CO2 (R00268, EC 1.1.1.42). Catalysed by isocitrate dehydrogenase: DSD31_15525. Alternatively: Isocitrate + NADP+ <=> 2-Oxoglutarate + CO2 + NADPH + H+ (R00267, EC 1.1.1.42). Catalysed by isocitrate dehydrogenase: DSD31_15525.
4) 2-Oxoglutarate + Enzyme N6-(lipoyl)lysine => [Dihydrolipoyllysine-residue succinyltransferase] S-succinyldihydrolipoyllysine. 2-Oxoglutarate + Thiamin diphosphate <=> 3-Carboxy-1-hydroxypropyl-ThPP + CO2 (R00621, EC 1.2.4.2). Catalysed by 2-oxoglutarate dehydrogenase E1 component: sucA (DSD31_17900). Then: 3-Carboxy-1-hydroxypropyl-ThPP + Enzyme N6-(lipoyl)lysine <=> [Dihydrolipoyllysine-residue succinyltransferase] S-succinyldihydrolipoyllysine + Thiamin diphosphate (R03316, EC 1.2.4.2). Catalysed by 2-oxoglutarate dehydrogenase E1 component: sucA. Alternatively: 2-Oxoglutarate + Enzyme N6-(lipoyl)lysine <=> [Dihydrolipoyllysine-residue succinyltransferase] S-succinyldihydrolipoyllysine + CO2 (R01700, EC 1.2.4.2). Catalysed by 2-oxoglutarate dehydrogenase E1 component: sucA.
5) [Dihydrolipoyllysine-residue succinyltransferase] S-succinyldihydrolipoyllysine => Succinyl-CoA + Enzyme N6-(dihydrolipoyl)lysine. Succinyl-CoA + Enzyme N6-(dihydrolipoyl)lysine <=> CoA + [Dihydrolipoyllysine-residue succinyltransferase] S-succinyldihydrolipoyllysine (R02570, EC 2.3.1.61). Catalysed by 2-oxoglutarate dehydrogenase E2 component (dihydrolipoamide succinyltransferase): DSD31_17895.
6) Enzyme N6-(dihydrolipoyl)lysine <=> Enzyme N6-(lipoyl)lysine. Enzyme N6-(dihydrolipoyl)lysine + NAD+ <=> Enzyme N6-(lipoyl)lysine + NADH + H+ (R07618, EC 1.8.1.4). Catalysed by dihydrolipoyl dehydrogenase: lpdA (DSD31_21275).
7) Succinyl-CoA <=> Succinate. ATP + Succinate + CoA <=> ADP + Orthophosphate + Succinyl-CoA (R00405, EC 6.2.1.5). Catalysed by succinyl-CoA synthetase alpha subunit: DSD31_17885; succinyl-CoA synthetase beta subunit: DSD31_17890.
8) Succinate <=> Fumarate. Quinone + Succinate <=> Hydroquinone + Fumarate (R02164, EC 1.3.5.1). Catalysed by succinate dehydrogenase flavoprotein subunit: DSD31_17910; succinate dehydrogenase iron-sulfur subunit: DSD31_17905; succinate dehydrogenase cytochrome b subunit: DSD31_17920; succinate dehydrogenase membrane anchor subunit: DSD31_17915; succinate dehydrogenase flavoprotein subunit: DSD31_23630; succinate dehydrogenase iron-sulfur subunit: DSD31_23635; succinate dehydrogenase subunit C: DSD31_23640; succinate dehydrogenase subunit D: DSD31_23645.
9) Fumarate <=> (S)-Malate. (S)-Malate <=> Fumarate + H2O (R01082, EC 4.2.1.2). Catalysed by fumarate hydratase D: DSD31_10655; fumarate hydratase, class I: DSD31_11670, DSD31_11865; fumarate hydratase, class II: fumC (DSD31_11675).
10) (S)-Malate <=> Oxaloacetate. (S)-Malate + NAD+ <=> Oxaloacetate + NADH + H+ (R00342, EC 1.1.1.37). Catalysed by malate dehydrogenase: DSD31_02600. Alternatively: (S)-Malate + Quinone <=> Oxaloacetate + Hydroquinone (R00361, EC 1.1.5.4). Catalysed by malate dehydrogenase (quinone): mqo (DSD31_07755), mqo (DSD31_11905).

De novo purine biosynthesis, PRPP + glutamine => IMP (module M00048, complete in this genome):
1) 5-Phospho-alpha-D-ribose 1-diphosphate + L-Glutamine <=> 5-Phosphoribosylamine. 5-Phosphoribosylamine + Diphosphate + L-Glutamate <=> L-Glutamine + 5-Phospho-alpha-D-ribose 1-diphosphate + H2O (R01072, EC 2.4.2.14). Catalysed by amidophosphoribosyltransferase: DSD31_07355.
2) 5-Phosphoribosylamine <=> 5'-Phosphoribosylglycinamide. ATP + 5-Phosphoribosylamine + Glycine <=> ADP + Orthophosphate + 5'-Phosphoribosylglycinamide (R04144, EC 6.3.4.13). Catalysed by phosphoribosylamine---glycine ligase: DSD31_24445.
3) 5'-Phosphoribosylglycinamide <=> 5'-Phosphoribosyl-N-formylglycinamide. 10-Formyltetrahydrofolate + 5'-Phosphoribosylglycinamide <=> Tetrahydrofolate + 5'-Phosphoribosyl-N-formylglycinamide (R04325, EC 2.1.2.2). Catalysed by phosphoribosylglycinamide formyltransferase 1: DSD31_06735. Alternatively: Formate + ATP + 5'-Phosphoribosylglycinamide <=> ADP + Orthophosphate + 5'-Phosphoribosyl-N-formylglycinamide (R06974, EC 6.3.1.21). Catalysed by phosphoribosylglycinamide formyltransferase 2: DSD31_09385.
4) 5'-Phosphoribosyl-N-formylglycinamide <=> 2-(Formamido)-N1-(5'-phosphoribosyl)acetamidine. ATP + 5'-Phosphoribosyl-N-formylglycinamide + L-Glutamine + H2O <=> ADP + Orthophosphate + 2-(Formamido)-N1-(5'-phosphoribosyl)acetamidine + L-Glutamate (R04463, EC 6.3.5.3). Catalysed by phosphoribosylformylglycinamidine synthase: DSD31_06435.
5) 2-(Formamido)-N1-(5'-phosphoribosyl)acetamidine <=> Aminoimidazole ribotide. ATP + 2-(Formamido)-N1-(5'-phosphoribosyl)acetamidine <=> ADP + Orthophosphate + Aminoimidazole ribotide (R04208, EC 6.3.3.1). Catalysed by phosphoribosylformylglycinamidine cyclo-ligase: DSD31_06740.
6) Aminoimidazole ribotide <=> 5-Carboxyamino-1-(5-phospho-D-ribosyl)imidazole. ATP + Aminoimidazole ribotide + HCO3- <=> ADP + Orthophosphate + 5-Carboxyamino-1-(5-phospho-D-ribosyl)imidazole (R07404, EC 6.3.4.18). Catalysed by 5-(carboxyamino)imidazole ribonucleotide synthase: DSD31_19380.
7) 5-Carboxyamino-1-(5-phospho-D-ribosyl)imidazole <=> 1-(5-Phospho-D-ribosyl)-5-amino-4-imidazolecarboxylate (R07405, EC 5.4.99.18). Catalysed by 5-(carboxyamino)imidazole ribonucleotide mutase: purE (DSD31_19375).
8) 1-(5-Phospho-D-ribosyl)-5-amino-4-imidazolecarboxylate <=> 1-(5'-Phosphoribosyl)-5-amino-4-(N-succinocarboxamide)-imidazole. ATP + 1-(5-Phospho-D-ribosyl)-5-amino-4-imidazolecarboxylate + L-Aspartate <=> ADP + Orthophosphate + 1-(5'-Phosphoribosyl)-5-amino-4-(N-succinocarboxamide)-imidazole (R04591, EC 6.3.2.6). Catalysed by phosphoribosylaminoimidazole-succinocarboxamide synthase: DSD31_06810.
